L-leucine biosynthesis in an organism or community that the file does not name
Subsystem of bin_023 (David-Lee86/min-com-choc), a genome-scale metabolic model of an organism or community that the file does not name. It holds 6 reactions and 4 genes.

1. 3-isopropylmalate dehydratase (RXN-8991)
   (2R,3S)-3-isopropylmalate ⇌ 2-isopropylmaleate + H2O  (cytosol)

2. 3-isopropylmalate dehydratase (3-ISOPROPYLMALISOM-RXN)
   2-isopropylmaleate + H2O ⇌ (2S)-2-isopropylmalate  (cytosol)

3. 3-Carboxy-3-hydroxy-4-methylpentanoate 3-methyl-2-oxobutanoate-lyase (2-ISOPROPYLMALATESYN-RXN)
   acetyl-CoA + 3-methyl-2-oxobutanoate + H2O → (2S)-2-isopropylmalate + CoA + H+  (cytosol)
   Genes: (bin_023_contig62_8365_8931_+) or (bin_023_contig62_9333_9506_+) or (bin_023_contig62_8939_9286_+)

4. 3-Isopropylmalate:NAD+ oxidoreductase (3-ISOPROPYLMALDEHYDROG-RXN)
   (2R,3S)-3-isopropylmalate + NAD+ → (2S)-2-isopropyl-3-oxosuccinate + NADH + H+  (cytosol)

5. 2-Oxo-4-methyl-3-carboxypentanoate decarboxylation (RXN-7800)
   H+ + (2S)-2-isopropyl-3-oxosuccinate → 4-methyl-2-oxopentanoate + CO2  (cytosol)

6. L-Leucine:2-oxoglutarate aminotransferase (BRANCHED-CHAINAMINOTRANSFERLEU-RXN)
   L-leucine + 2-oxoglutarate ⇌ L-glutamate + 4-methyl-2-oxopentanoate  (cytosol)
   Genes: bin_023_contig66_1212_2138_+

Genes: bin_023_contig62_8365_8931_+, bin_023_contig62_9333_9506_+, bin_023_contig62_8939_9286_+, bin_023_contig66_1212_2138_+